# Cardiolipin Biosynthesis CL(18:0/22:5(4Z,7Z,10Z,13Z,16Z)/18:4(6Z,9Z,12Z,15Z)/22:6(4Z,7Z,10Z,13Z,16Z,19Z)) (SMP0651274)

Organism: Rattus norvegicus
Category: Metabolite Pathway / Metabolic

## Description
Cardiolipin (CL) is an important component of the inner mitochondrial membrane where it constitutes about 20% of the total lipid composition. It is essential for the optimal function of numerous enzymes that are involved in mitochondrial energy metabolism (Wikipedia). Cardiolipin biosynthesis occurs mainly in the mitochondria, but there also exists an alternative synthesis route for CDP-diacylglycerol that takes place in the endoplasmic reticulum. This second route may supplement this pathway. All membrane-localized enzymes are coloured dark green in the image. First, dihydroxyacetone phosphate (or glycerone phosphate) from glycolysis is used by the cytosolic enzyme glycerol-3-phosphate dehydrogenase [NAD(+)] to synthesize sn-glycerol 3-phosphate. Second, the mitochondrial outer membrane enzyme glycerol-3-phosphate acyltransferase esterifies an acyl-group to the sn-1 position of sn-glycerol 3-phosphate to form 1-acyl-sn-glycerol 3-phosphate (lysophosphatidic acid or LPA). Third, the enzyme 1-acyl-sn-glycerol-3-phosphate acyltransferase converts LPA into phosphatidic acid (PA or 1,2-diacyl-sn-glycerol 3-phosphate) by esterifying an acyl-group to the sn-2 position of the glycerol backbone. PA is then transferred to the inner mitochondrial membrane to continue cardiolipin synthesis. Fourth, magnesium-dependent phosphatidate cytidylyltransferase catalyzes the conversion of PA into CDP-diacylglycerol. Fifth, CDP-diacylglycerol--glycerol-3-phosphate 3-phosphatidyltransferase synthesizes phosphatidylglycerophosphate (PGP). Sixth, phosphatidylglycerophosphatase and protein-tyrosine phosphatase dephosphorylates PGP to form phosphatidylglycerol (PG). Last, cardiolipin synthase catalyzes the synthesis of cardiolipin by transferring a phosphatidyl group from a second CDP-diacylglycerol to PG. It requires a divalent metal cation cofactor.

## References
PMID 15057822, PMID 22673903, PMID 15489334, PMID 15632090